# Benzoate degradation - Sporosarcina sp. ANT_H38
KEGG pathway spoh00362
Organism: Sporosarcina sp. ANT_H38 (Prokaryotes > Bacteria > Bacilli > Sporosarcina)
Derived from the reference map by orthology, which does not show that the pathway is active here.
Only part of this genome's gene assignments is listed here.
Class: Metabolism > Xenobiotics biodegradation and metabolism

## Reactions
* Catechol => 2-Hydroxymuconate semialdehyde. Catechol + Oxygen <=> 2-Hydroxymuconate semialdehyde (R00816, EC 1.13.11.2). Catalysed by catechol 2,3-dioxygenase: catE (GGGNBK_02590).
* 4-Hydroxy-2-oxopentanoate => Acetaldehyde + Pyruvate. Acetaldehyde + Pyruvate <=> 4-Hydroxy-2-oxopentanoate (R00750, EC 4.1.3.39). Catalysed by 4-hydroxy 2-oxovalerate aldolase: dmpG (GGGNBK_09135).
* 3-Oxoadipyl-CoA => Succinyl-CoA + Acetyl-CoA. Succinyl-CoA + Acetyl-CoA <=> CoA + 3-Oxoadipyl-CoA (R00829, EC 2.3.1.16). Catalysed by acetyl-CoA acyltransferase: paaJ (GGGNBK_02870), paaJ (GGGNBK_19140).
* 3-Hydroxypimeloyl-CoA => 3-Oxopimeloyl-CoA. 3-Hydroxypimeloyl-CoA + NAD+ <=> 3-Oxopimeloyl-CoA + NADH + H+ (R05305, EC 1.1.1.35). Catalysed by 3-hydroxyacyl-CoA dehydrogenase: fadB (GGGNBK_19145).
* 3-Oxopimeloyl-CoA => Glutaryl-CoA. 3-Oxopimeloyl-CoA + CoA <=> Glutaryl-CoA + Acetyl-CoA (R05586, EC 2.3.1.16). Catalysed by acetyl-CoA acyltransferase: paaJ.
* Crotonoyl-CoA => (S)-3-Hydroxybutanoyl-CoA. (S)-3-Hydroxybutanoyl-CoA <=> Crotonoyl-CoA + H2O (R03026, EC 4.2.1.17). Catalysed by enoyl-CoA hydratase: GGGNBK_09380.
* (S)-3-Hydroxybutanoyl-CoA => Acetoacetyl-CoA. (S)-3-Hydroxybutanoyl-CoA + NADP+ <=> Acetoacetyl-CoA + NADPH + H+ (R01976, EC 1.1.1.157). Catalysed by 3-hydroxybutyryl-CoA dehydrogenase: fadB (GGGNBK_03645), fadB (GGGNBK_09395).
* Acetoacetyl-CoA => Acetyl-CoA. 2 Acetyl-CoA <=> CoA + Acetoacetyl-CoA (R00238, EC 2.3.1.16, 2.3.1.9). Catalysed by acetyl-CoA C-acetyltransferase: paaJ (GGGNBK_03640), paaJ (GGGNBK_08305); acetyl-CoA acyltransferase: paaJ.
* Glutaryl-CoA => Glutaconyl-1-CoA. Glutaryl-CoA + Acceptor <=> Glutaconyl-1-CoA + Reduced acceptor (R05579, EC 1.3.99.32). Catalysed by glutaryl-CoA dehydrogenase (non-decarboxylating): caiA (GGGNBK_03170).
* 3-Sulfocatechol => 2-Hydroxymuconate. 3-Sulfocatechol + Oxygen + H2O <=> 2-Hydroxymuconate + Sulfite (R07795, EC 1.13.11.2). Catalysed by catechol 2,3-dioxygenase: catE.
